AGORA2 Streptococcus gallolyticus subsp gallolyticus TX20005: Ascorbate and aldarate metabolism
Organism: Streptococcus gallolyticus subsp gallolyticus TX20005
3 reactions and 5 genes.

1. L-ascorbate 6-phosphate lactonase (ASCBPL), EC 3.1.1.-
   L-ascorbate-6-phosphate + H2O => 3-keto-L-gulonate-6-phosphate + H+  (cytosol)
   Genes: HMPREF9352_RS10150
   MetaNetX MNXR68413

2. galactarate dehydratase (GALCTD), EC 4.2.1.42
   D-Galactarate => 5-Dehydro-4-deoxy-D-glucarate + H2O  (cytosol)
   Genes: rfbB or HMPREF9352_RS04090
   MetaNetX MNXR2498

3. L-Gulono-1,4-lactone lactonohydrolase (LGCN14LACH)
   L-gulono-1,4-lactone + H2O <=> L-gulonate + H+  (cytosol)
   Genes: FOC63_RS00995 or pth